Pathway: beta-Lactam resistance - Agathobacter rectalis M104/1
KEGG pathway era01501
Organism: Agathobacter rectalis M104/1 (Prokaryotes > Bacteria > Clostridia > Agathobacter)
Projected from a reference pathway through KEGG orthologs, so not all of it need apply to this organism.
Class: Human Diseases > Drug resistance: antimicrobial

The beta-lactam antibiotics are the most widely used group of antibiotics, which exert their effect by interfering with the structural crosslinking of peptidoglycans in bacterial cell walls. Over the past decades, a rapid increase in the number of beta-lactam-resistant clinical isolates is observed. Bacterial resistance to beta-lactam antibiotics can be achieved by any of the following strategies: producing inactivating enzymes called beta-lactamases, altering the beta-lactam targets of penicillin-binding proteins (PBPs), reducing transport of beta-lactams into the periplasmic space via changes in porins, and using the mechanisms for exclusion of beta-lactams by way of efflux pumps. Resistance may result from intrinsic properties of organisms, through gene mutations, and through plasmid- and transposon-specified genes.

Interactions and regulation (reference wiring, genes placed by orthology):
* beta-Lactam antibiotics inhibits ERE_22840 [mrcA].
* beta-Lactam antibiotics indirectly activates ERE_21370 [oppA] group (ERE_21370 [oppA], ERE_21410 [oppB], ERE_21400 [oppC], ERE_21390 [oppD], ERE_21380 [oppF]).
* beta-Lactam antibiotics activates ERE_14310 [blaR1].
* ERE_14310 [blaR1] inhibits ERE_14320 [blaI].
* ERE_21370 [oppA] group indirectly activates ERE_09080 [nagZ].
* ERE_09080 [nagZ] indirectly inhibits ERE_14320 [blaI].

Genes:
* ERE_09080: Beta-glucosidase-related glycosidases [K01207; EC 3.2.1.52]
* ERE_21370: ABC-type oligopeptide transport system, periplasmic component [K15580]
* ERE_21410: ABC-type dipeptide/oligopeptide/nickel transport systems, permease components [K15581]
* ERE_21400: ABC-type dipeptide/oligopeptide/nickel transport systems, permease components [K15582]
* ERE_21390: oligopeptide/dipeptide ABC transporter, ATP-binding protein, C-terminal domain [K15583]
* ERE_21380: oligopeptide/dipeptide ABC transporter, ATP-binding protein, C-terminal domain [K10823]
* ERE_14310: Antirepressor regulating drug resistance, predicted signal transduction N-terminal membrane component [K02172]
* ERE_14320: Predicted transcriptional regulator [K02171]
* ERE_22840: Membrane carboxypeptidase/penicillin-binding protein [K05366; EC 2.4.99.28, 3.4.16.4]
